One subsystem of AGORA2 Enterococcus faecalis B2593, a genome-scale metabolic model of Enterococcus faecalis B2593, version 2.01: 11 reactions and 9 genes.

- ATP + NAD+ -> ADP + H+ + NADP+ in the cytosol. NAD Kinase (EC 2.7.1.23), encoded by SA5_RS18435. Rhea 18632; KEGG R00104; MetaNetX MNXR101882.
- dTTP + NAD+ -> dTDP + H+ + NADP+ in the cytosol. NAD kinase (dTTP) (EC 2.7.1.23), encoded by SA5_RS18435. MetaNetX MNXR94325.
- Hydrogen peroxide + H+ + NADH -> 2 H2O + NAD+ in the cytosol. NADH peroxidase, encoded by SA5_RS15325.
- phosphate + N-Ribosylnicotinamide <-> H+ + Nicotinamide + alpha-D-Ribose 1-phosphate in the cytosol. Purine-Nucleoside Phosphorylase (EC 2.4.2.-, 2.4.2.1), encoded by (SA5_RS06740 or SA5_RS06745) or SA5_RS06740. KEGG R02294; MetaNetX MNXR103048.
- H2O + Nicotinamide -> Nicotinate + Ammonium in the cytosol. nicotinamidase (EC 3.5.1.19), encoded by SA5_RS05380. MetaNetX MNXR83458.
- H+ + Nicotinate + 5-Phospho-alpha-D-ribose 1-diphosphate -> Nicotinate D-ribonucleotide + Diphosphate in the cytosol. NAPRTase (EC 2.4.2.11), encoded by SA5_RS18235. MetaNetX MNXR101910.
- ATP + H+ + Nicotinate D-ribonucleotide -> Deamino-NAD+ + Diphosphate in the cytosol. Nicotinate-Nucleotide Adenylyltransferase (EC 2.7.7.1, 2.7.7.18), encoded by 1157360.3.2989_4.peg. Rhea 22863; KEGG R03005; MetaNetX MNXR101978.
- ATP + Deamino-NAD+ + Ammonium -> AMP + H+ + NAD+ + Diphosphate in the cytosol. NAD synthase (nh3) (EC 6.3.1.5, 6.3.5.1), encoded by 1157360.3.2762.peg. Rhea 21191; KEGG R00189; MetaNetX MNXR101897.
- 5,6-Dimethylbenzimidazole + Nicotinate D-ribonucleotide -> N1-(5-Phospho-alpha-D-ribosyl)-5,6-dimethylbenzimidazole + H+ + Nicotinate in the cytosol. Nicotinate-nucleotide dimethylbenzimidazole phosphoribosyltransferase (EC 2.4.2.21), no gene assigned. MetaNetX MNXR3837.
- H+ + Nicotinate + alpha-D-Ribose 1-phosphate <-> Nicotinate D-ribonucleoside + phosphate in the cytosol. nucleotide phosphatase (EC 2.4.2.1), encoded by SA5_RS06740 or SA5_RS06745. MetaNetX MNXR3856.
- H2O + Nicotinate D-ribonucleotide -> Nicotinate D-ribonucleoside + phosphate in the cytosol. Nicotinate D-Ribonucleotide Phosphohydrolase (EC 3.1.3.-, 3.1.3.5), encoded by SA5_RS06360. Rhea 30938; KEGG R03346; MetaNetX MNXR102027.

Genes: SA5_RS18435, 1157360.3.2762.peg, SA5_RS18235, SA5_RS05380, 1157360.3.2989_4.peg, SA5_RS06740, SA5_RS06745, SA5_RS15325, SA5_RS06360

Subsystem: NAD metabolism